A KEGG organism pathway
Organism: Salmonella enterica subsp. enterica serovar Javiana (Prokaryotes > Bacteria > Enterobacteria > Salmonella)
The steps and any description are KEGG's general ones. This genome's genes are matched to them by orthology.

Reactions:
Succinate + Quinone => Fumarate + Hydroquinone. Quinone + Succinate <=> Hydroquinone + Fumarate (R02164, EC 1.3.5.1). Catalysed by succinate dehydrogenase flavoprotein subunit: sdhA (CFSAN001992_07720); succinate dehydrogenase iron-sulfur subunit: sdhB (CFSAN001992_07715); succinate dehydrogenase cytochrome b subunit: sdhC (CFSAN001992_07730); succinate dehydrogenase membrane anchor subunit: sdhD (CFSAN001992_07725); succinate dehydrogenase flavoprotein subunit: CFSAN001992_12140; succinate dehydrogenase iron-sulfur subunit: CFSAN001992_12145.
Ubiquinone + NADH + H+ => Ubiquinol + NAD+. Ubiquinone + NADH + H+ + 4 H+ <=> Ubiquinol + NAD+ + 4 H+ (R11945, EC 7.1.1.2). Catalysed by NADH-quinone oxidoreductase subunit E: CFSAN001992_21955; NADH-quinone oxidoreductase subunit F: CFSAN001992_21960; NADH-quinone oxidoreductase subunit G: CFSAN001992_21965; NADH-quinone oxidoreductase subunit H: CFSAN001992_21970; NADH-quinone oxidoreductase subunit I: CFSAN001992_21975; NADH-quinone oxidoreductase subunit J: CFSAN001992_21980; NADH-quinone oxidoreductase subunit K: CFSAN001992_21985; NADH-quinone oxidoreductase subunit L: CFSAN001992_21990; NADH-quinone oxidoreductase subunit M: CFSAN001992_21995; NADH-quinone oxidoreductase subunit N: CFSAN001992_22000; NADH-quinone oxidoreductase subunit C/D: CFSAN001992_21950.

Other genes on the map:
CFSAN001992_21940: NADH:ubiquinone oxidoreductase subunit
CFSAN001992_21945: NADH dehydrogenase subunit
CFSAN001992_05555: NADH dehydrogenase [K03885; EC 1.6.5.9]
CFSAN001992_12150: fumarate reductase subunit

The pathway described above: Oxidative phosphorylation - Salmonella enterica subsp. enterica serovar Javiana
KEGG pathway senj00190
Class: Metabolism > Energy metabolism

Modules complete in this genome:
Cytochrome bd ubiquinol oxidase (M00153)
NADH:quinone oxidoreductase, prokaryotes (M00144)
Succinate dehydrogenase, prokaryotes (M00149)
Cytochrome o ubiquinol oxidase (M00417)
F-type ATPase, prokaryotes and chloroplasts (M00157)
